Gut microbiome atlas model msp_0947: Arginine and proline metabolism
Organism: [Clostridium] sp. 26 22 (metagenomic species pangenome msp_0947)
8 reactions.
The model file names no subsystems; reactions are grouped by the subsystem or pathway that their identifiers have in BiGG, VMH, KEGG or MetaCyc, so a group may be only a fragment of its pathway.

1. N2-Acetyl-L-ornithine:2-oxoglutarate aminotransferase (rxn01637), EC 2.6.1.11
   2-Oxoglutarate + N-Acetylornithine <=> L-Glutamate + 2-Acetamido-5-oxopentanoate  (cytosol)

2. N2-Acetyl-L-ornithine:L-glutamate N-acetyltransferase (rxn01636), EC 2.3.1.35
   L-Glutamate + N-Acetylornithine <=> Ornithine + N-Acetyl-L-glutamate  (cytosol)

3. L-Ornithine carboxy-lyase (rxn00470), EC 4.1.1.17
   Ornithine + H+ => CO2 + Putrescine  (cytosol)

4. Carbamoyl-phosphate:L-ornithine carbamoyltransferase (rxn01019), EC 2.1.3.3
   Ornithine + Carbamoylphosphate => Phosphate + 2 H+ + Citrulline  (cytosol)

5. L-Arginine,NADPH:oxygen oxidoreductase (nitric-oxide-forming) (rxn14058), EC 1.14.13.39
   3 NADPH + 4 O2 + 2 L-Arginine + 3 H+ <=> 4 H2O + 3 NADP + 2 Citrulline + 2 NO  (cytosol)

6. ATP:N-acetyl-L-glutamate 5-phosphotransferase (rxn01917), EC 2.7.2.8
   ATP + H+ + N-Acetyl-L-glutamate <=> ADP + n-acetylglutamyl-phosphate  (cytosol)

7. N-Acetyl-L-glutamate-5-semialdehyde:NADP+ 5-oxidoreductase (rxn02465), EC 1.2.1.38
   NADP + Phosphate + 2-Acetamido-5-oxopentanoate <=> NADPH + n-acetylglutamyl-phosphate  (cytosol)

8. rxn05124, EC 1.4.3.-
   H2O + O2 + gamma-L-Glutamylputrescine => NH3 + H2O2 + gamma-glutamyl-gamma-butyraldehyde  (cytosol)